SRR9219909.asm1 (Gibbons-Lab/2021_microbiome_course_data): Glycerophospholipid metabolism
Organism: an organism or community that the file does not name
88 reactions and 8 genes.
The model file names no subsystems; reactions are grouped by the subsystem or pathway that their identifiers have in BiGG, VMH, KEGG or MetaCyc, so a group may be only a fragment of its pathway.

1. 2-acyl-glycerophospho-ethanolamine acyltransferase (n-C12:0)
   2-Acyl-sn-glycero-3-phosphoethanolamine (n-C12:0) + ATP + Dodecanoate (n-C12:0) -> AMP + Phosphatidylethanolamine (didodecanoyl, n-C12:0) + Diphosphate  (cytosol)
   Genes: k141_78_98

2. 2-acyl-glycerophospho-ethanolamine acyltransferase (n-C14:0)
   2-Acyl-sn-glycero-3-phosphoethanolamine (n-C14:0) + ATP + Tetradecanoate (n-C14:0) -> AMP + Phosphatidylethanolamine (ditetradecanoyl, n-C14:0) + Diphosphate  (cytosol)
   Genes: k141_78_98

3. 2-acyl-glycerophospho-ethanolamine acyltransferase (n-C16:0), EC 2.3.1.40
   2-Acyl-sn-glycero-3-phosphoethanolamine (n-C16:0) + ATP + Hexadecanoate (n-C16:0) -> AMP + Phosphatidylethanolamine (dihexadecanoyl, n-C16:0) + Diphosphate  (cytosol)
   Genes: k141_78_98

4. 2-acyl-glycerophospho-ethanolamine acyltransferase (n-C18:0), EC 2.3.1.40
   2-Acyl-sn-glycero-3-phosphoethanolamine (n-C18:0) + ATP + Octadecanoate (n-C18:0) -> AMP + Phosphatidylethanolamine (dioctadecanoyl, n-C18:0) + Diphosphate  (cytosol)
   Genes: k141_78_98

5. 2-acyl-glycerophospho-ethanolamine acyltransferase (n-C18:1)
   2-Acyl-sn-glycero-3-phosphoethanolamine (n-C18:1) + ATP + Octadecenoate (n-C18:1) -> AMP + Phosphatidylethanolamine (dioctadec-11-enoyl, n-C18:1) + Diphosphate  (cytosol)
   Genes: k141_78_98

6. 2-acyl-glycerophospho-glycerol acyltransferase (n-C12:0)
   2-Acyl-sn-glycero-3-phosphoglycerol (n-C12:0) + ATP + Dodecanoate (n-C12:0) -> AMP + Phosphatidylglycerol (didodecanoyl, n-C12:0) + Diphosphate  (cytosol)
   Genes: k141_78_98

7. 2-acyl-glycerophospho-glycerol acyltransferase (n-C14:0)
   2-Acyl-sn-glycero-3-phosphoglycerol (n-C14:0) + ATP + Tetradecanoate (n-C14:0) -> AMP + Phosphatidylglycerol (ditetradecanoyl, n-C14:0) + Diphosphate  (cytosol)
   Genes: k141_78_98

8. 2-acyl-glycerophospho-glycerol acyltransferase (n-C16:0)
   2-Acyl-sn-glycero-3-phosphoglycerol (n-C16:0) + ATP + Hexadecanoate (n-C16:0) -> AMP + Phosphatidylglycerol (dihexadecanoyl, n-C16:0) + Diphosphate  (cytosol)
   Genes: k141_78_98

9. Cardiolipin synthase (n-C16:0)
   2 Phosphatidylglycerol (dihexadecanoyl, n-C16:0) <-> Cardiolipin (tetrahexadecanoyl, n-C16:0) + Glycerol  (cytosol)

10. CLS
   CDP-1,2-dihexadecanoylglycerol + Phosphatidylglycerol (dihexadecanoyl, n-C16:0) <-> Cardiolipin (tetrahexadecanoyl, n-C16:0) + CMP + H+  (cytosol)

11. 2-acyl-glycerophospho-glycerol acyltransferase (n-C18:0)
   2-Acyl-sn-glycero-3-phosphoglycerol (n-C18:0) + ATP + Octadecanoate (n-C18:0) -> AMP + Phosphatidylglycerol (dioctadecanoyl, n-C18:0) + Diphosphate  (cytosol)
   Genes: k141_78_98

12. 2-acyl-glycerophospho-glycerol acyltransferase (n-C18:1)
   2-Acyl-sn-glycero-3-phosphoglycerol (n-C18:1) + ATP + Octadecenoate (n-C18:1) -> AMP + Phosphatidylglycerol (dioctadec-11-enoyl, n-C18:1) + Diphosphate  (cytosol)
   Genes: k141_78_98

13. Diacylglycerol kinase (n-C14:0)
   1,2-Diacyl-sn-glycerol (ditetradecanoyl, n-C14:0) + ATP -> ADP + H+ + 1,2-ditetradecanoyl-sn-glycerol 3-phosphate  (cytosol)

14. CDP-diacylglycerol synthetase (n-C14:0), EC 2.7.7.41
   CTP + H+ + 1,2-ditetradecanoyl-sn-glycerol 3-phosphate -> CDP-1,2-ditetradecanoylglycerol + Diphosphate  (cytosol)
   Genes: k141_247_465

15. Phosphatidylglycerol synthase (n-C14:0)
   CDP-1,2-ditetradecanoylglycerol + Glycerol 3-phosphate -> CMP + H+ + Phosphatidylglycerophosphate (ditetradecanoyl, n-C14:0)  (cytosol)
   Genes: k141_139_61 or k141_247_454

16. Diacylglycerol kinase (n-C14:1)
   1,2-Diacyl-sn-glycerol (ditetradec-7-enoyl, n-C14:1) + ATP -> ADP + H+ + 1,2-ditetradec-7-enoyl-sn-glycerol 3-phosphate  (cytosol)

17. CDP-diacylglycerol synthetase (n-C14:1), EC 2.7.7.41
   CTP + H+ + 1,2-ditetradec-7-enoyl-sn-glycerol 3-phosphate -> CDP-1,2-ditetradec-7-enoylglycerol + Diphosphate  (cytosol)
   Genes: k141_247_465

18. Phosphatidylglycerol synthase (n-C14:1)
   CDP-1,2-ditetradec-7-enoylglycerol + Glycerol 3-phosphate -> CMP + H+ + Phosphatidylglycerophosphate (ditetradec-7-enoyl, n-C14:1)  (cytosol)
   Genes: k141_139_61 or k141_247_454

19. Diacylglycerol kinase (n-C16:0), EC 2.7.1.107
   1,2-Diacyl-sn-glycerol (dihexadecanoyl, n-C16:0) + ATP -> ADP + H+ + 1,2-dihexadecanoyl-sn-glycerol 3-phosphate  (cytosol)

20. CDP-diacylglycerol synthetase (n-C16:0), EC 2.7.7.41
   CTP + H+ + 1,2-dihexadecanoyl-sn-glycerol 3-phosphate -> CDP-1,2-dihexadecanoylglycerol + Diphosphate  (cytosol)
   Genes: k141_247_465

21. CDP-Diacylglycerol pyrophostatase (n-C16:0), EC 3.6.1.26
   CDP-1,2-dihexadecanoylglycerol + H2O -> CMP + 2 H+ + 1,2-dihexadecanoyl-sn-glycerol 3-phosphate  (cytosol)

22. Phosphatidylglycerol synthase (n-C16:0), EC 2.7.8.5
   CDP-1,2-dihexadecanoylglycerol + Glycerol 3-phosphate -> CMP + H+ + Phosphatidylglycerophosphate (dihexadecanoyl, n-C16:0)  (cytosol)
   Genes: k141_139_61 or k141_247_454

23. Phosphatidylglycerol phosphate phosphatase (n-C16:0), EC 3.1.3.27
   H2O + Phosphatidylglycerophosphate (dihexadecanoyl, n-C16:0) -> Phosphatidylglycerol (dihexadecanoyl, n-C16:0) + Phosphate  (cytosol)
   Genes: k141_41_22

24. Diacylglycerol kinase (n-C16:1)
   1,2-Diacyl-sn-glycerol (dihexadec-9-enoyl, n-C16:1) + ATP -> ADP + H+ + 1,2-dihexadec-9-enoyl-sn-glycerol 3-phosphate  (cytosol)

25. CDP-diacylglycerol synthetase (n-C16:1), EC 2.7.7.41
   CTP + H+ + 1,2-dihexadec-9-enoyl-sn-glycerol 3-phosphate -> CDP-1,2-dihexadec-9-enoylglycerol + Diphosphate  (cytosol)
   Genes: k141_247_465

26. Phosphatidylglycerol synthase (n-C16:1), EC 2.7.8.5
   CDP-1,2-dihexadec-9-enoylglycerol + Glycerol 3-phosphate -> CMP + H+ + Phosphatidylglycerophosphate (dihexadec-9-enoyl, n-C16:1)  (cytosol)
   Genes: k141_139_61 or k141_247_454

27. Diacylglycerol kinase (n-C18:0)
   1,2-Diacyl-sn-glycerol (dioctadecanoyl, n-C18:0) + ATP -> ADP + H+ + 1,2-dioctadecanoyl-sn-glycerol 3-phosphate  (cytosol)

28. CDP-diacylglycerol synthetase (n-C18:0), EC 2.7.7.41
   CTP + H+ + 1,2-dioctadecanoyl-sn-glycerol 3-phosphate -> CDP-1,2-dioctadecanoylglycerol + Diphosphate  (cytosol)
   Genes: k141_247_465

29. Phosphatidylglycerol synthase (n-C18:0), EC 2.7.8.5
   CDP-1,2-dioctadecanoylglycerol + Glycerol 3-phosphate -> CMP + H+ + Phosphatidylglycerophosphate (dioctadecanoyl, n-C18:0)  (cytosol)
   Genes: k141_139_61 or k141_247_454

30. Diacylglycerol kinase (n-C18:1)
   1,2-Diacyl-sn-glycerol (dioctadec-11-enoyl, n-C18:1) + ATP -> ADP + H+ + 1,2-dioctadec-11-enoyl-sn-glycerol 3-phosphate  (cytosol)

31. CDP-diacylglycerol synthetase (n-C18:1), EC 2.7.7.41
   CTP + H+ + 1,2-dioctadec-11-enoyl-sn-glycerol 3-phosphate -> CDP-1,2-dioctadec-11-enoylglycerol + Diphosphate  (cytosol)
   Genes: k141_247_465

32. Phosphatidylglycerol synthase (n-C18:1), EC 2.7.8.5
   CDP-1,2-dioctadec-11-enoylglycerol + Glycerol 3-phosphate -> CMP + H+ + Phosphatidylglycerophosphate (dioctadec-11-enoyl, n-C18:1)  (cytosol)
   Genes: k141_139_61 or k141_247_454

33. Glycerol 3 phosphate dehydrogenase  NAD, EC 1.1.1.8, 1.1.1.94
   Dihydroxyacetone phosphate + H+ + NADH <-> Glycerol 3-phosphate + NAD+  (cytosol)
   Genes: k141_134_263

34. Glycerol-3-phosphate acyltransferase (C12:0), EC 2.3.1.15
   Dodecanoyl-ACP (n-C12:0ACP) + Glycerol 3-phosphate -> 1-dodecanoyl-sn-glycerol 3-phosphate + Acyl carrier protein  (cytosol)

35. 1-tetradecanoyl-sn-glycerol 3-phosphate O-acyltransferase (n-C12:0), EC 2.3.1.51
   1-dodecanoyl-sn-glycerol 3-phosphate + Dodecanoyl-ACP (n-C12:0ACP) -> Acyl carrier protein + 1,2-didodecanoyl-sn-glycerol 3-phosphate  (cytosol)
   Genes: k141_139_51

36. CDP-diacylglycerol synthetase (n-C12:0), EC 2.7.7.41
   CTP + H+ + 1,2-didodecanoyl-sn-glycerol 3-phosphate -> CDP-1,2-didodecanoylglycerol + Diphosphate  (cytosol)
   Genes: k141_247_465

37. Phosphatidylglycerol synthase (n-C12:0), EC 2.7.8.5
   CDP-1,2-didodecanoylglycerol + Glycerol 3-phosphate -> CMP + H+ + Phosphatidylglycerophosphate (didodecanoyl, n-C12:0)  (cytosol)
   Genes: k141_139_61 or k141_247_454

38. Glycerol-3-phosphate acyltransferase (C14:1), EC 2.3.1.15
   Glycerol 3-phosphate + Cis-tetradec-7-enoyl-[acyl-carrier protein] (n-C14:1) -> 1-tetradec-7-enoyl-sn-glycerol 3-phosphate + Acyl carrier protein  (cytosol)

39. 1-tetradec-7-enoyl-sn-glycerol 3-phosphate O-acyltransferase (n-C14:1), EC 2.3.1.51
   1-tetradec-7-enoyl-sn-glycerol 3-phosphate + Cis-tetradec-7-enoyl-[acyl-carrier protein] (n-C14:1) -> Acyl carrier protein + 1,2-ditetradec-7-enoyl-sn-glycerol 3-phosphate  (cytosol)
   Genes: k141_139_51

40. Glycerol-3-phosphate acyltransferase (C16:1), EC 2.3.1.15
   Glycerol 3-phosphate + Cis-hexadec-9-enoyl-[acyl-carrier protein] (n-C16:1) -> 1-hexadec-9-enoyl-sn-glycerol 3-phosphate + Acyl carrier protein  (cytosol)

41. 1-hexadec-7-enoyl-sn-glycerol 3-phosphate O-acyltransferase (n-C16:1), EC 2.3.1.51
   1-hexadec-9-enoyl-sn-glycerol 3-phosphate + Cis-hexadec-9-enoyl-[acyl-carrier protein] (n-C16:1) -> Acyl carrier protein + 1,2-dihexadec-9-enoyl-sn-glycerol 3-phosphate  (cytosol)
   Genes: k141_139_51

42. Glycerophosphodiester phosphodiesterase (Glycerophosphocholine), EC 3.1.4.2, 3.1.4.46
   Sn-Glycero-3-phosphocholine + H2O -> Choline + Glycerol 3-phosphate + H+  (cytosol)
   Genes: k141_134_333

43. Glycerophosphodiester phosphodiesterase (Glycerophosphoethanolamine), EC 3.1.4.2, 3.1.4.46
   Sn-Glycero-3-phosphoethanolamine + H2O -> Ethanolamine + Glycerol 3-phosphate + H+  (cytosol)
   Genes: k141_134_333

44. Glycerophosphodiester phosphodiesterase (Glycerophosphoinositol), EC 3.1.4.44
   Sn-Glycero-3-phospho-1-inositol + H2O -> Glycerol 3-phosphate + H+ + Myo-Inositol  (cytosol)
   Genes: k141_134_333

45. Lysophospholipase L2 (2-acylglycerophosphoglycerol, n-C14:1)
   2-Acyl-sn-glycero-3-phosphoglycerol (n-C14:1) + H2O -> Glycerophosphoglycerol + H+ + Tetradecenoate (n-C14:1)  (cytosol)

46. Glycerophosphodiester phosphodiesterase (Glycerophosphoglycerol), EC 3.1.4.46
   Glycerophosphoglycerol + H2O -> Glycerol 3-phosphate + Glycerol + H+  (cytosol)
   Genes: k141_134_333

47. 2-acyl-glycerophospho-ethanolamine acyltransferase (n-C14:1)
   2-Acyl-sn-glycero-3-phosphoethanolamine (n-C14:1) + ATP + Tetradecenoate (n-C14:1) -> AMP + Phosphatidylethanolamine (ditetradec-7-enoyl, n-C14:1) + Diphosphate  (cytosol)
   Genes: k141_78_98

48. 2-acyl-glycerophospho-glycerol acyltransferase (n-C14:1)
   2-Acyl-sn-glycero-3-phosphoglycerol (n-C14:1) + ATP + Tetradecenoate (n-C14:1) -> AMP + Phosphatidylglycerol (ditetradec-7-enoyl, n-C14:1) + Diphosphate  (cytosol)
   Genes: k141_78_98

49. Lysophospholipase L2 (2-acylglycerophosphoglycerol, n-C16:1)
   2-Acyl-sn-glycero-3-phosphoglycerol (n-C16:1) + H2O -> Glycerophosphoglycerol + H+ + Hexadecenoate (n-C16:1)  (cytosol)

50. 2-acyl-glycerophospho-ethanolamine acyltransferase (n-C16:1)
   2-Acyl-sn-glycero-3-phosphoethanolamine (n-C16:1) + ATP + Hexadecenoate (n-C16:1) -> AMP + Phosphatidylethanolamine (dihexadec-9enoyl, n-C16:1) + Diphosphate  (cytosol)
   Genes: k141_78_98

51. 2-acyl-glycerophospho-glycerol acyltransferase (n-C16:1)
   2-Acyl-sn-glycero-3-phosphoglycerol (n-C16:1) + ATP + Hexadecenoate (n-C16:1) -> AMP + Phosphatidylglycerol (dihexadec-9-enoyl, n-C16:1) + Diphosphate  (cytosol)
   Genes: k141_78_98

52. Phosphatidate phosphatase (periplasmic, n-C14:1)
   H2O + 1,2-ditetradec-7-enoyl-sn-glycerol 3-phosphate -> 1,2-Diacyl-sn-glycerol (ditetradec-7-enoyl, n-C14:1) + Phosphate  (periplasm)

53. Phosphatidate phosphatase (periplasmic, n-C16:0), EC 3.1.3.4
   H2O + 1,2-dihexadecanoyl-sn-glycerol 3-phosphate -> 1,2-Diacyl-sn-glycerol (dihexadecanoyl, n-C16:0) + Phosphate  (periplasm)

54. Phosphatidate phosphatase (periplasmic, n-C16:1)
   H2O + 1,2-dihexadec-9-enoyl-sn-glycerol 3-phosphate -> 1,2-Diacyl-sn-glycerol (dihexadec-9-enoyl, n-C16:1) + Phosphate  (periplasm)

55. Phosphatidylglycerol phosphate phosphatase (periplasm, n-C14:0), EC 3.1.3.27
   H2O + Phosphatidylglycerophosphate (didodecanoyl, n-C12:0) -> Phosphatidylglycerol (didodecanoyl, n-C12:0) + Phosphate  (periplasm)

56. Phospholipase A1 (phosphatidylglycerol, n-C12:0) (periplasm)
   H2O + Phosphatidylglycerol (didodecanoyl, n-C12:0) -> 2-Acyl-sn-glycero-3-phosphoglycerol (n-C12:0) + Dodecanoate (n-C12:0) + H+  (periplasm)

57. Phospholipase A2 (phosphatidylglycerol, n-C12:0) (periplasm)
   H2O + Phosphatidylglycerol (didodecanoyl, n-C12:0) -> 1-Acyl-sn-glycero-3-phosphoglycerol (n-C12:0) + Dodecanoate (n-C12:0) + H+  (periplasm)

58. Lysophospholipase L1 (2-acylglycerophosphoglycerol, n-C12:0) (periplasm)
   1-Acyl-sn-glycero-3-phosphoglycerol (n-C12:0) + H2O -> Dodecanoate (n-C12:0) + Glycerophosphoglycerol + H+  (periplasm)

59. Phosphatidylglycerol phosphate phosphatase (periplasm, n-C14:0)
   H2O + Phosphatidylglycerophosphate (ditetradecanoyl, n-C14:0) -> Phosphatidylglycerol (ditetradecanoyl, n-C14:0) + Phosphate  (periplasm)

60. Cardiolipin synthase (periplasmic, n-C14:0)
   2 Phosphatidylglycerol (ditetradecanoyl, n-C14:0) <-> Cardiolipin (tetratetradecanoyl, n-C14:0) + Glycerol  (periplasm)

61. Cardiolipin hydrolase (periplasm, n-C14:0)
   Cardiolipin (tetratetradecanoyl, n-C14:0) + H2O -> H+ + 1,2-ditetradecanoyl-sn-glycerol 3-phosphate + Phosphatidylglycerol (ditetradecanoyl, n-C14:0)  (periplasm)

62. Phosphatidate phosphatase (periplasmic, n-C14:0)
   H2O + 1,2-ditetradecanoyl-sn-glycerol 3-phosphate -> 1,2-Diacyl-sn-glycerol (ditetradecanoyl, n-C14:0) + Phosphate  (periplasm)

63. Phospholipase A1 (phosphatidylglycerol, n-C14:0) (periplasm)
   H2O + Phosphatidylglycerol (ditetradecanoyl, n-C14:0) -> 2-Acyl-sn-glycero-3-phosphoglycerol (n-C14:0) + H+ + Tetradecanoate (n-C14:0)  (periplasm)

64. Cardiolipin synthase (periplasmic, n-C18:0)
   2 Phosphatidylglycerol (dioctadecanoyl, n-C18:0) <-> Cardiolipin (tetraoctadecanoyl, n-C18:0) + Glycerol  (periplasm)

65. Cardiolipin hydrolase (periplasm, n-C18:0)
   Cardiolipin (tetraoctadecanoyl, n-C18:0) + H2O -> H+ + 1,2-dioctadecanoyl-sn-glycerol 3-phosphate + Phosphatidylglycerol (dioctadecanoyl, n-C18:0)  (periplasm)

66. Phosphatidate phosphatase (periplasmic, n-C18:0)
   H2O + 1,2-dioctadecanoyl-sn-glycerol 3-phosphate -> 1,2-Diacyl-sn-glycerol (dioctadecanoyl, n-C18:0) + Phosphate  (periplasm)

67. Phospholipase A1 (phosphatidylglycerol, n-C18:0) (periplasm)
   H2O + Phosphatidylglycerol (dioctadecanoyl, n-C18:0) -> 2-Acyl-sn-glycero-3-phosphoglycerol (n-C18:0) + H+ + Octadecanoate (n-C18:0)  (periplasm)

68. Cardiolipin synthase (periplasmic, n-C18:1)
   2 Phosphatidylglycerol (dioctadec-11-enoyl, n-C18:1) <-> Cardiolipin (tetraoctadec-11-enoyl, n-C18:1) + Glycerol  (periplasm)

69. Cardiolipin hydrolase (periplasm, n-C18:1)
   Cardiolipin (tetraoctadec-11-enoyl, n-C18:1) + H2O -> H+ + 1,2-dioctadec-11-enoyl-sn-glycerol 3-phosphate + Phosphatidylglycerol (dioctadec-11-enoyl, n-C18:1)  (periplasm)

70. Phosphatidate phosphatase (periplasmic, n-C18:1)
   H2O + 1,2-dioctadec-11-enoyl-sn-glycerol 3-phosphate -> 1,2-Diacyl-sn-glycerol (dioctadec-11-enoyl, n-C18:1) + Phosphate  (periplasm)

71. Phospholipase A1 (phosphatidylglycerol, n-C18:1) (periplasm)
   H2O + Phosphatidylglycerol (dioctadec-11-enoyl, n-C18:1) -> 2-Acyl-sn-glycero-3-phosphoglycerol (n-C18:1) + H+ + Octadecenoate (n-C18:1)  (periplasm)

72. Phosphatidylglycerol phosphate phosphatase (periplasm, n-C14:1)
   H2O + Phosphatidylglycerophosphate (ditetradec-7-enoyl, n-C14:1) -> Phosphatidylglycerol (ditetradec-7-enoyl, n-C14:1) + Phosphate  (periplasm)

73. Phospholipase A1 (phosphatidylglycerol, n-C14:1) (periplasm)
   H2O + Phosphatidylglycerol (ditetradec-7-enoyl, n-C14:1) -> 2-Acyl-sn-glycero-3-phosphoglycerol (n-C14:1) + H+ + Tetradecenoate (n-C14:1)  (periplasm)

74. Phosphatidylglycerol phosphate phosphatase (periplasm, n-C16:0), EC 3.1.3.27
   H2O + Phosphatidylglycerophosphate (dihexadecanoyl, n-C16:0) -> Phosphatidylglycerol (dihexadecanoyl, n-C16:0) + Phosphate  (periplasm)

75. Phospholipase A1 (phosphatidylglycerol, n-C16:0) (periplasm)
   H2O + Phosphatidylglycerol (dihexadecanoyl, n-C16:0) -> 2-Acyl-sn-glycero-3-phosphoglycerol (n-C16:0) + H+ + Hexadecanoate (n-C16:0)  (periplasm)

76. Phosphatidylglycerol phosphate phosphatase (periplasm, n-C16:1), EC 3.1.3.27
   H2O + Phosphatidylglycerophosphate (dihexadec-9-enoyl, n-C16:1) -> Phosphatidylglycerol (dihexadec-9-enoyl, n-C16:1) + Phosphate  (periplasm)

77. Phospholipase A1 (phosphatidylglycerol, n-C16:1) (periplasm)
   H2O + Phosphatidylglycerol (dihexadec-9-enoyl, n-C16:1) -> 2-Acyl-sn-glycero-3-phosphoglycerol (n-C16:1) + H+ + Hexadecenoate (n-C16:1)  (periplasm)

78. Phosphatidylglycerol phosphate phosphatase (periplasm, n-C18:0), EC 3.1.3.27
   H2O + Phosphatidylglycerophosphate (dioctadecanoyl, n-C18:0) -> Phosphatidylglycerol (dioctadecanoyl, n-C18:0) + Phosphate  (periplasm)

79. Phosphatidylglycerol phosphate phosphatase (periplasm, n-C18:1), EC 3.1.3.27
   H2O + Phosphatidylglycerophosphate (dioctadec-11-enoyl, n-C18:1) -> Phosphatidylglycerol (dioctadec-11-enoyl, n-C18:1) + Phosphate  (periplasm)

80. Phospholipase A1 (phosphatidylethanolamine, n-C12:0) (periplasm)
   H2O + Phosphatidylethanolamine (didodecanoyl, n-C12:0) -> 2-Acyl-sn-glycero-3-phosphoethanolamine (n-C12:0) + Dodecanoate (n-C12:0) + H+  (periplasm)

81. Phospholipase A1 (phosphatidylethanolamine, n-C14:0) (periplasm)
   H2O + Phosphatidylethanolamine (ditetradecanoyl, n-C14:0) -> 2-Acyl-sn-glycero-3-phosphoethanolamine (n-C14:0) + H+ + Tetradecanoate (n-C14:0)  (periplasm)

82. Phospholipase A1 (phosphatidylethanolamine, n-C14:1) (periplasm)
   H2O + Phosphatidylethanolamine (ditetradec-7-enoyl, n-C14:1) -> 2-Acyl-sn-glycero-3-phosphoethanolamine (n-C14:1) + H+ + Tetradecenoate (n-C14:1)  (periplasm)

83. Phospholipase A1 (phosphatidylethanolamine, n-C16:0) (periplasm), EC 3.1.1.32
   H2O + Phosphatidylethanolamine (dihexadecanoyl, n-C16:0) -> 2-Acyl-sn-glycero-3-phosphoethanolamine (n-C16:0) + H+ + Hexadecanoate (n-C16:0)  (periplasm)

84. Phospholipase A1 (phosphatidylethanolamine, n-C16:1) (periplasm)
   H2O + Phosphatidylethanolamine (dihexadec-9enoyl, n-C16:1) -> 2-Acyl-sn-glycero-3-phosphoethanolamine (n-C16:1) + H+ + Hexadecenoate (n-C16:1)  (periplasm)

85. Phospholipase A1 (phosphatidylethanolamine, n-C18:0) (periplasm), EC 3.1.1.32
   H2O + Phosphatidylethanolamine (dioctadecanoyl, n-C18:0) -> 2-Acyl-sn-glycero-3-phosphoethanolamine (n-C18:0) + H+ + Octadecanoate (n-C18:0)  (periplasm)

86. Phospholipase A1 (phosphatidylethanolamine, n-C18:1) (periplasm)
   H2O + Phosphatidylethanolamine (dioctadec-11-enoyl, n-C18:1) -> 2-Acyl-sn-glycero-3-phosphoethanolamine (n-C18:1) + H+ + Octadecenoate (n-C18:1)  (periplasm)

87. Phospholipase A2 (phosphatidate, n-C12:0) (periplasm), EC 3.1.1.4
   H2O + 1,2-didodecanoyl-sn-glycerol 3-phosphate -> 1-dodecanoyl-sn-glycerol 3-phosphate + Dodecanoate (n-C12:0) + H+  (periplasm)

88. Lysophospholipase L1 (2-acylglycerophosphotidate, n-C12:0) (periplasm), EC 3.1.1.5
   1-dodecanoyl-sn-glycerol 3-phosphate + H2O -> Dodecanoate (n-C12:0) + Glycerol 3-phosphate + H+  (periplasm)